yl_perox_manipulated (erik40021/Modeling_iGEM): genome-scale metabolic model of an organism or community that the file does not name
File yl_perox_manipulated.xml in the GitHub repository erik40021/Modeling_iGEM.

The model has 1362 reactions, 1128 metabolites and 0 genes. Metabolites by compartment: cytoplasm 601, mitochondrion 212, extracellular 126, peroxisome 118, nucleus 31, Golgi 16, endoplasmic_reticulum 14, vacuole 10.

Subsystems (reactions, genes):
- Exchange: 122, 0
- Transport Extracellular: 113, 0
- Transport Mitochondrial: 98, 0
- Nucleotide Salvage Pathway: 74, 0
- Fatty Acid Biosynthesis: 64, 0
- Tyrosine Tryptophan and Phenylalanine Metabolism: 55, 0
- Purine and Pyrimidine Biosynthesis: 52, 0
- Reactions with no subsystem: 45, 0
- Fatty Acid Degradation: 42, 0
- Transport Peroxisomal: 41, 0
- Arginine and Proline Metabolism: 36, 0
- Phospholipid Biosynthesis: 35, 0
- Sphingolipid Metabolism: 30, 0
- Folate Metabolism: 29, 0
- Sterol Biosynthesis: 29, 0
- Valine Leucine and Isoleucine Metabolism: 25, 0
- Dicarboxylic acid degradation: 24, 0
- Transport Nuclear: 23, 0
- GlycolysisGluconeogenesis: 23, 0
- Glycine and Serine Metabolism: 20, 0
- Threonine and Lysine Metabolism: 19, 0
- NAD Biosynthesis: 19, 0
- Oxidative Phosphorylation: 17, 0
- Alternate Carbon Metabolism: 16, 0
- Methionine Metabolism: 16, 0
- Histidine Metabolism: 16, 0
- Alanine and Aspartate Metabolism: 15, 0
- Pantothenate and CoA Biosynthesis: 15, 0
- Glutamate metabolism: 14, 0
- Citric Acid Cycle: 14, 0
- Thiamine Metabolism: 14, 0
- Pentose Phosphate Pathway: 13, 0
- Riboflavin Metabolism: 12, 0
- Other Amino Acid Metabolism: 11, 0
- Glycerolipid Metabolism: 11, 0
- Transport Endoplasmic Reticular: 10, 0
- Quinone Biosynthesis: 10, 0
- Galactose metabolism: 10, 0
- Porphyrin and Chlorophyll Metabolism: 9, 0
- Cysteine Metabolism: 9, 0
- Pyridoxine Metabolism: 9, 0
- Alkane catabolism: 9, 0
- Pyruvate Metabolism: 8, 0
- Transport Vacuolar: 7, 0
- Glutamine Metabolism: 7, 0
- Glycoprotein Metabolism: 7, 0
- Exchange and demand reactions: 7, 0
- Anaplerotic reactions: 6, 0
- Fructose and Mannose Metabolism: 5, 0
- Transport Golgi Apparatus: 4, 0
- Branched chain amino acid degradation: 4, 0
- Nitrogen Metabolism: 3, 0
- Arabinose Metabolism: 3, 0
- Xylose Metabolism: 3, 0
- Dicarboxylic acid biosynthesis (C10DCA): 3, 0
- Dicarboxylic acid biosynthesis (C12DCA): 3, 0
- Dicarboxylic acid biosynthesis (C16DCA): 3, 0
- Transport, Extracellular: 3, 0
- Transport, Peroxisomal: 3, 0
- Starch Metabolism: 2, 0
- biomass: 2, 0
- Asparagine metabolism: 2, 0
- Methane Metabolism: 2, 0
- Aminosugar Metabolism: 1, 0
- Glucosamine Metabolism: 1, 0
- Mannitol Metabolism: 1, 0
- Transport peroxisomal: 1, 0
- Dicarboxylic acid degradation (C10DCA): 1, 0
- Dicarboxylic acid degradation (C12DCA): 1, 0
- Dicarboxylic acid degradation (C16DCA): 1, 0

Biomass reaction biomass yarrowia carbon limiting: 0.281481 1 3 beta D Glucan + 23.09 H2O + 0.0296749 L_Aspartate + 23.09 ATP + 0.0482 AMP + 0.002047 Trehalose + 0.038228 L_Glutamate + 0.0192388 L_Arginine + 0.038228 L_Glutamine + 0.0978467 L_Alanine + 0.0922043 Glycine + 0.00691714 L_Methionine + 0.0336301 L_Proline + 0.0296749 L_Asparagine + 0.0368 CMP + 0.000586502 L_Cysteine + 0.00138578 dAMP + 0.00143552 dCMP + 0.00127005 dGMP + 0.00142452 dTMP + 0.0352507 Ergosterol + 0.259113 Chitin monomer + 0.0593 GMP + 0.00837799 L_Histidine + 0.0144342 L_Isoleucine + 0.0310067 L_Leucine + 0.0430829 L_Lysine + 0.07037 Mannan + 5.77476e-05 Phosphatidate yeast specific + 0.000346485 Phosphatidylcholine yeast specific + 0.000236765 phosphatidylethanolamine yeast specific + 0.0127395 L_Phenylalanine + 3.46485e-05 phosphatidylserine yeast specific + 7.50719e-05 phosphatidyl 1D myo inositol yeast specific + 0.0472168 L_Serine + 0.02 Sulfate + 0.0340926 L_Threonine + 0.000234034 triglyceride yeast specific + 0.000324783 L_Tryptophan + 0.0063004 L_Tyrosine + 0.0397 UMP + 0.0280692 L_Valine + 0.00302929 zymosterol => 23.09 H + 23.09 Phosphate + 23.09 ADP

Biomass reaction biomass yarrowia nitrogen limiting: 0.257114 1 3 beta D Glucan + 20.31 H2O + 0.0262877 L_Aspartate + 20.31 ATP + 0.00143204 AMP + 0.0018698 Trehalose + 0.0321922 L_Glutamate + 0.0180653 L_Arginine + 0.0321922 L_Glutamine + 0.09496 L_Alanine + 0.0826186 Glycine + 0.00285954 L_Methionine + 0.0286881 L_Proline + 0.0262877 L_Asparagine + 0.00147812 CMP + 0.000519556 L_Cysteine + 0.0165139 dAMP + 0.0171067 dCMP + 0.0151347 dGMP + 0.0169755 dTMP + 0.0606508 Ergosterol + 0.236682 Chitin monomer + 0.00131524 GMP + 0.00703108 L_Histidine + 0.0137338 L_Isoleucine + 0.0288883 L_Leucine + 0.0315278 L_Lysine + 0.0642783 Mannan + 8.46894e-05 Phosphatidate yeast specific + 0.000577881 Phosphatidylcholine yeast specific + 0.000577881 phosphatidylethanolamine yeast specific + 0.0120134 L_Phenylalanine + 0.000109598 phosphatidylserine yeast specific + 0.00012554 phosphatidyl 1D myo inositol yeast specific + 0.0467481 L_Serine + 0.02 Sulfate + 0.0317907 L_Threonine + 0.000389106 triglyceride yeast specific + 0.000287711 L_Tryptophan + 0.00623786 L_Tyrosine + 0.0015337 UMP + 0.0259463 L_Valine + 0.00348438 zymosterol => 20.31 H + 20.31 Phosphate + 20.31 ADP